A KEGG organism pathway
Organism: Yersinia ruckeri Big Creek 74 (serotype O2) (Prokaryotes > Bacteria > Enterobacteria > Yersinia)
The steps and any description are KEGG's general ones. This genome's genes are matched to them by orthology.

Interactions and regulation (reference wiring, genes placed by orthology)
* Orthophosphate is linked to phoR (relation type not given).
* phoR activates UGYR_14320 [phoB] by phosphorylation.
* Magnesium cation is linked to UGYR_00400 [phoQ] (relation type not given).
* UGYR_00400 [phoQ] activates UGYR_00405 [phoP] by phosphorylation.
* Polymyxin B is linked to UGYR_00400 [phoQ] (relation type not given).
* Potassium cation is linked to envZ (relation type not given).
* envZ activates ompR by phosphorylation.
* ompR induces expression of UGYR_04605 [ompC] and UGYR_16595 [ompF].
* UGYR_01920 [rstB] activates UGYR_01915 [rstA] by phosphorylation.
* cpxA activates UGYR_09790 [cpxR] by phosphorylation.
* UGYR_09790 [cpxR] induces expression of UGYR_13450 [degP] and UGYR_07910 [mzrA].
* UGYR_07910 [mzrA] activates envZ.
* Fe3+ is linked to UGYR_11995 [basS] (relation type not given).
* UGYR_11995 [basS] activates UGYR_12000 [basR] by phosphorylation.
* UGYR_12000 [basR] induces expression of UGYR_02460 [arnB].
* UGYR_05680 [baeS] activates UGYR_05685 [baeR] by phosphorylation.
* UGYR_05685 [baeR] induces expression of UGYR_05675 [mdtD] and UGYR_05470 [acrD].
* UGYR_05685 [baeR] represses expression of UGYR_05660 [mdtA], UGYR_05665 [mdtB] and UGYR_05670 [mdtC].
* Potassium cation activates UGYR_15380 [kdpD].
* UGYR_15380 [kdpD] activates UGYR_15375 [kdpE] by phosphorylation.

Genes
* phoR (UGYR_14325): phosphate regulon sensor protein [K07636; EC 2.7.13.3]
* UGYR_14320: transcriptional regulator PhoB [K07657]
* UGYR_10270: phosphate ABC transporter substrate-binding protein [K02040]
* UGYR_14330: phosphate ABC transporter substrate-binding protein [K02040]
* UGYR_00400: sensor protein PhoQ [K07637; EC 2.7.13.3]
* UGYR_00405: transcriptional regulator [K07660]
* envZ (UGYR_11000): osmolarity sensor protein [K07638; EC 2.7.13.3]
* ompR (UGYR_10995): osmolarity response regulator [K07659]
* UGYR_04605: membrane protein [K09475]
* UGYR_16595: porin [K09476]
* cpxA (UGYR_09795): two-component sensor protein [K07640; EC 2.7.13.3]
* UGYR_09790: transcriptional regulator [K07662]
* UGYR_07910: modulator protein [K25864]
* UGYR_01920: sensor protein RstB [K07639; EC 2.7.13.3]
* UGYR_01915: transcriptional regulator [K07661]
* UGYR_13450: serine endoprotease [K04771; EC 3.4.21.107]
* UGYR_05680: histidine kinase [K07642; EC 2.7.13.3]
* UGYR_05685: transcriptional regulator [K07664]
* UGYR_05660: multidrug transporter [K07799]
* UGYR_05665: multidrug transporter [K07788]
* UGYR_05670: multidrug transporter [K07789]
* UGYR_05675: transporter [K18326]
* UGYR_05470: multidrug transporter [K18324]
* UGYR_11995: sensor protein BasS/PmrB [K07643; EC 2.7.13.3]
* UGYR_12000: XRE family transcriptional regulator [K07771]
* UGYR_02460: UDP-4-amino-4-deoxy-L-arabinose-oxoglutarate aminotransferase [K07806; EC 2.6.1.87]
* UGYR_03880: transcriptional regulator [K02403]
* UGYR_03875: transcriptional regulator [K02402]
* UGYR_03540: flagellin [K02406]
* UGYR_03545: flagellin [K02406]
* UGYR_03550: flagellin [K02406]
* fliA (UGYR_03535): flagellar biosynthesis sigma factor [K02405]
* UGYR_03870: flagellar motor protein MotA [K02556]
* UGYR_15380: sensor protein KdpD [K07646; EC 2.7.13.3]
* UGYR_15375: transcriptional regulator [K07667]
* UGYR_15395: potassium-transporting ATPase subunit
* UGYR_15390: potassium-transporting ATPase subunit
* UGYR_15385: potassium-transporting ATPase subunit

Name of this pathway: Two-component system - Yersinia ruckeri Big Creek 74 (serotype O2)
KEGG pathway yrb02020
Class: Environmental Information Processing > Signal transduction

Two-component signal transduction systems enable bacteria to sense, respond, and adapt to changes in their environment or in their intracellular state. Each two-component system consists of a sensor protein-histidine kinase (HK) and a response regulator (RR). In the prototypical two-component pathway, the sensor HK phosphorylates its own conserved His residue in response to a signal(s) in the environment. Subsequently, the phosphoryl group of HK is transferred onto a specific Asp residue on the RR. The activated RR can then effect changes in cellular physiology, often by regulating gene expression. Two-component pathways thus often enable cells to sense and respond to stimuli by inducing changes in transcription.
